A KEGG organism pathway
Organism: Amycolatopsis rhabdoformis (Prokaryotes > Bacteria > Actinomycetota > Amycolatopsis)
Projected from a reference pathway through KEGG orthologs, so not all of it need apply to this organism.
Only part of this genome's gene assignments is listed here.

## Reaction sequence 1
1. D-Glucose 1-phosphate => dTDP-glucose. dTTP + D-Glucose 1-phosphate <=> Diphosphate + dTDP-glucose (R02328, EC 2.7.7.24). Catalysed by glucose-1-phosphate thymidylyltransferase: rfbA (VSH64_40500).
2. dTDP-glucose => dTDP-4-oxo-6-deoxy-D-glucose. dTDP-glucose <=> dTDP-4-oxo-6-deoxy-D-glucose + H2O (R06513, EC 4.2.1.46). Catalysed by dTDP-glucose 4,6-dehydratase: rfbB (VSH64_42605).
3. dTDP-4-oxo-6-deoxy-D-glucose <=> dTDP-4-dehydro-beta-L-rhamnose (R06514, EC 5.1.3.13). Catalysed by dTDP-4-dehydrorhamnose 3,5-epimerase: rfbC (VSH64_40440).
4. dTDP-4-dehydro-beta-L-rhamnose => dTDP-L-rhamnose. dTDP-L-rhamnose + NADP+ <=> dTDP-4-dehydro-beta-L-rhamnose + NADPH + H+ (R02777, EC 1.1.1.133). Catalysed by dTDP-4-dehydrorhamnose reductase: rfbD (VSH64_42610).

## Reaction sequence 2 (genes listed for only part of it)
1. D-Fructose 6-phosphate => D-Glucosamine 6-phosphate. Reaction R00768.
2. D-Glucosamine 6-phosphate => alpha-D-Glucosamine 1-phosphate. alpha-D-Glucosamine 1-phosphate <=> D-Glucosamine 6-phosphate (R02060, EC 5.4.2.10). Catalysed by phosphoglucosamine mutase: glmM (VSH64_41180).
3. alpha-D-Glucosamine 1-phosphate => N-Acetyl-alpha-D-glucosamine 1-phosphate. Acetyl-CoA + alpha-D-Glucosamine 1-phosphate <=> CoA + N-Acetyl-alpha-D-glucosamine 1-phosphate (R05332, EC 2.3.1.157). Catalysed by bifunctional UDP-N-acetylglucosamine pyrophosphorylase / glucosamine-1-phosphate N-acetyltransferase: glmU (VSH64_30930).
4. N-Acetyl-alpha-D-glucosamine 1-phosphate => UDP-N-acetyl-alpha-D-glucosamine. UTP + N-Acetyl-alpha-D-glucosamine 1-phosphate <=> Diphosphate + UDP-N-acetyl-alpha-D-glucosamine (R00416, EC 2.7.7.23). Catalysed by bifunctional UDP-N-acetylglucosamine pyrophosphorylase / glucosamine-1-phosphate N-acetyltransferase: glmU.
5. UDP-N-acetyl-alpha-D-glucosamine => UDP-N-acetyl-3-(1-carboxyvinyl)-D-glucosamine. Phosphoenolpyruvate + UDP-N-acetyl-alpha-D-glucosamine <=> UDP-N-acetyl-3-(1-carboxyvinyl)-D-glucosamine + Orthophosphate (R00660, EC 2.5.1.7). Catalysed by UDP-N-acetylglucosamine 1-carboxyvinyltransferase: murA (VSH64_28190).
6. UDP-N-acetyl-3-(1-carboxyvinyl)-D-glucosamine => UDP-N-acetylmuramate. Reaction R03191 or R03192.

## Reaction sequence 3
1. alpha-D-Galactose => alpha-D-Galactose 1-phosphate. ATP + alpha-D-Galactose <=> ADP + alpha-D-Galactose 1-phosphate (R01092, EC 2.7.1.6). Catalysed by galactokinase: galK (VSH64_01200).
2. alpha-D-Galactose 1-phosphate => UDP-alpha-D-galactose. UDP-glucose + alpha-D-Galactose 1-phosphate <=> D-Glucose 1-phosphate + UDP-alpha-D-galactose (R00955, EC 2.7.7.12). Catalysed by UDPglucose--hexose-1-phosphate uridylyltransferase: galT (VSH64_31390).

## Further reactions
- UDP-N-acetyl-alpha-D-glucosamine => UDP-2-acetamido-2,6-dideoxy-beta-L-arabino-hexos-4-ulose. UDP-N-acetyl-alpha-D-glucosamine <=> UDP-2-acetamido-2,6-dideoxy-beta-L-arabino-hexos-4-ulose + H2O (R09697, EC 4.2.1.115). Catalysed by UDP-N-acetylglucosamine 4,6-dehydratase: pseB (VSH64_38385).
- Sedoheptulose 7-phosphate <=> D-glycero-beta-D-manno-Heptose 7-phosphate (R05645, EC 5.3.1.28). Catalysed by D-sedoheptulose 7-phosphate isomerase: VSH64_38785.
- dTDP-3-methyl-4-oxo-2,6-dideoxy-D-glucose <=> dTDP-3-methyl-4-oxo-2,6-dideoxy-L-allose (R08934, EC 5.1.3.-). Catalysed by 5-epimerase: rfbC (VSH64_29135).
- dTDP-4-oxo-2,6-dideoxy-D-allose <=> dTDP-4-oxo-2,6-dideoxy-L-mannose (R06433, EC 5.1.3.-). Catalysed by 5-epimerase: rfbC.
- dTDP-3-N,N-dimethylamino-2,3,6-trideoxy-4-keto-D-glucose <=> dTDP-3-N,N-dimethylamino-4-oxo-2,3,6-trideoxy-L-allose (R11046, EC 5.1.3.-). Catalysed by 5-epimerase: rfbC.
- D-Fructose 6-phosphate <=> D-Mannose 6-phosphate. D-Mannose 6-phosphate <=> D-Fructose 6-phosphate (R00772, EC 5.3.1.8). Catalysed by mannose-6-phosphate isomerase: manA (VSH64_29415).
- GDP-4-dehydro-6-deoxy-D-mannose => GDP-4-amino-4,6-dideoxy-alpha-D-mannose. GDP-4-amino-4,6-dideoxy-alpha-D-mannose + 2-Oxoglutarate <=> GDP-4-dehydro-6-deoxy-D-mannose + L-Glutamate (R10460, EC 2.6.1.102). Catalysed by perosamine synthetase: VSH64_12445.
- Sedoheptulose 7-phosphate <=> D-glycero-alpha-D-manno-Heptose 7-phosphate (R09769, EC 5.3.1.28). Catalysed by D-sedoheptulose 7-phosphate isomerase: VSH64_38785.
- 1,6-Anhydro-N-acetyl-beta-muramate => N-Acetylmuramic acid 6-phosphate. ATP + 1,6-Anhydro-N-acetyl-beta-muramate + H2O <=> ADP + N-Acetylmuramic acid 6-phosphate (R12755, EC 2.7.1.170). Catalysed by anhydro-N-acetylmuramic acid kinase: VSH64_47455.
- UDP-alpha-D-galactose <=> UDP-alpha-D-galactofuranose (R00505, EC 5.4.99.9). Catalysed by UDP-galactopyranose mutase: glf (VSH64_38230).
- dTDP-3-amino-2,3,6-trideoxy-C-methyl-D-erythro-hexopyranos-4-ulose <=> dTDP-L-4-oxovancosamine (R06628, EC 5.1.3.-). Catalysed by 5-epimerase: rfbC.
- dTDP-3-amino-2,3,6-trideoxy-4-keto-D-glucose <=> dTDP-3-amino-4-oxo-2,3,6-trideoxy-L-allose (R11138). Catalysed by 5-epimerase: rfbC.
- D-Glucose 1-phosphate => ADP-glucose. ATP + D-Glucose 1-phosphate <=> Diphosphate + ADP-glucose (R00948, EC 2.7.7.27). Catalysed by glucose-1-phosphate adenylyltransferase: glgC (VSH64_04810).
- UDP-L-arabinose <=> UDP-L-arabinofuranose (R09009, EC 5.4.99.9). Catalysed by UDP-galactopyranose mutase: glf.
- D-Fructose => D-Fructose 6-phosphate. ATP + D-Fructose <=> ADP + D-Fructose 6-phosphate (R00760, EC 2.7.1.4). Catalysed by fructokinase: VSH64_32120.

Name of this pathway: Biosynthesis of nucleotide sugars - Amycolatopsis rhabdoformis
KEGG pathway arhd01250
Class: Pathway map

## Modules complete in this genome
- UDP-Gal biosynthesis, Gal => UDP-Gal (M00554)
- dTDP-L-Rha biosynthesis, Glc-1P => dTDP-L-Rha (M00793)
- UDP-GlcNAc biosynthesis, prokaryotes, Fru-6P => UDP-GlcNAc (M00909)
- UDP-MurNAc biosynthesis, Fru-6P => UDP-MurNAc (M00995)
- UDP-Galf biosynthesis, UDP-Glc => UDP-Galf (M01004)
- GDP-Man biosynthesis, Fru-6P => GDP-Man (M01000)
